Cardiolipin Biosynthesis CL(12:0/i-12:0/i-24:0/i-24:0) (PW269302)

Organism: Mus musculus
Category: Metabolic
Propagated by homology from PW194814

Summary:
Cardiolipin (CL) is an important component of the inner mitochondrial membrane where it constitutes about 20% of the total lipid composition. It is essential for the optimal function of numerous enzymes that are involved in mitochondrial energy metabolism (Wikipedia). Cardiolipin biosynthesis occurs mainly in the mitochondria, but there also exists an alternative synthesis route for CDP-diacylglycerol that takes place in the endoplasmic reticulum. This second route may supplement this pathway. All membrane-localized enzymes are coloured dark green in the image. First, dihydroxyacetone phosphate (or glycerone phosphate) from glycolysis is used by the cytosolic enzyme glycerol-3-phosphate dehydrogenase [NAD(+)] to synthesize sn-glycerol 3-phosphate. Second, the mitochondrial outer membrane enzyme glycerol-3-phosphate acyltransferase esterifies an acyl-group to the sn-1 position of sn-glycerol 3-phosphate to form 1-acyl-sn-glycerol 3-phosphate (lysophosphatidic acid or LPA). Third, the enzyme 1-acyl-sn-glycerol-3-phosphate acyltransferase converts LPA into phosphatidic acid (PA or 1,2-diacyl-sn-glycerol 3-phosphate) by esterifying an acyl-group to the sn-2 position of the glycerol backbone. PA is then transferred to the inner mitochondrial membrane to continue cardiolipin synthesis. Fourth, magnesium-dependent phosphatidate cytidylyltransferase catalyzes the conversion of PA into CDP-diacylglycerol. Fifth, CDP-diacylglycerol--glycerol-3-phosphate 3-phosphatidyltransferase synthesizes phosphatidylglycerophosphate (PGP). Sixth, phosphatidylglycerophosphatase and protein-tyrosine phosphatase dephosphorylates PGP to form phosphatidylglycerol (PG). Last, cardiolipin synthase catalyzes the synthesis of cardiolipin by transferring a phosphatidyl group from a second CDP-diacylglycerol to PG. It requires a divalent metal cation cofactor.

Reactions among these elements:
1. Dihydroxyacetone phosphate + NADH => Glycerol 3-phosphate + NAD; catalyst: Glycerol-3-phosphate dehydrogenase [NAD(+)], cytoplasmic (Gpd1)
2. Lauroyl-CoA + Glycerol 3-phosphate => Coenzyme A + LysoPA(12:0/0:0); catalyst: Glycerol-3-phosphate acyltransferase (Gpam), glycerol-3-phosphate acyltransferase

Proteins:
Glycerol-3-phosphate dehydrogenase [NAD(+)], cytoplasmic (Gpd1, P13707); Glycerol-3-phosphate dehydrogenase [NAD(+)], cytoplasmic (Gpd1, Q5DTS5); 1-Acyl-sn-glycerol-3-phosphate acyltransferase epsilon (Agpat5, Q9D1E8); 1-acyl-sn-glycerol-3-phosphate acyltransferase epsilon (Agpat5, Q8CGN6); Phosphatidate cytidylyltransferase 2 (Cds2, Q99L43); Phosphatidate cytidylyltransferase 2 (Cds2, Q6NSU1); CDP-diacylglycerol--glycerol-3-phosphate 3-phosphatidyltransferase, mitochondrial (Pgs1, Q8BHF7); CDP-diacylglycerol--glycerol-3-phosphate 3-phosphatidyltransferase, mitochondrial (Pgs1, Q8R4R7); Phosphatidylglycerophosphatase and protein-tyrosine phosphatase 1 (Ptpmt1, Q66GT5); Phosphatidylglycerophosphatase and protein-tyrosine phosphatase 1 (Ptpmt1, Q9D622); Glycerol-3-phosphate acyltransferase; Cardiolipin synthase

Genes in the diagram:
Gpam, Crls1

Metabolites:
CDP-DG(i-24:0/i-24:0); Coenzyme A; Cytidine monophosphate; Cytidine triphosphate; Dihydroxyacetone phosphate; Glycerol 3-phosphate; Hydrogen Ion; Isododecanoyl-CoA; Lauroyl-CoA; LysoPA(12:0/0:0); NAD; NADH; PG(16:0/16:0); Phosphate; Pyrophosphate; Water